Pyruvate metabolism - Escherichia coli O17:K52:H18 UMN026 (ExPEC)
KEGG pathway eum00620
Organism: Escherichia coli O17:K52:H18 UMN026 (ExPEC) (Prokaryotes > Bacteria > Enterobacteria > Escherichia)
Genes are placed on KEGG's reference pathway by orthology. The organism may not use every step.
Class: Metabolism > Carbohydrate metabolism

Pyruvate oxidation, pyruvate => acetyl-CoA (module M00307, complete in this genome):
Step 1: Pyruvate + Thiamin diphosphate => 2-(alpha-Hydroxyethyl)thiamine diphosphate. Pyruvate + Thiamin diphosphate <=> 2-(alpha-Hydroxyethyl)thiamine diphosphate + CO2 (R00014, EC 1.2.4.1). Catalysed by pyruvate dehydrogenase E1 component: aceE (ECUMN_0111).
Step 2: 2-(alpha-Hydroxyethyl)thiamine diphosphate + Enzyme N6-(lipoyl)lysine <=> [Dihydrolipoyllysine-residue acetyltransferase] S-acetyldihydrolipoyllysine + Thiamin diphosphate (R03270, EC 1.2.4.1). Catalysed by pyruvate dehydrogenase E1 component: aceE.
Step 3: [Dihydrolipoyllysine-residue acetyltransferase] S-acetyldihydrolipoyllysine <=> Acetyl-CoA + Enzyme N6-(dihydrolipoyl)lysine. Acetyl-CoA + Enzyme N6-(dihydrolipoyl)lysine <=> CoA + [Dihydrolipoyllysine-residue acetyltransferase] S-acetyldihydrolipoyllysine (R02569, EC 2.3.1.12). Catalysed by pyruvate dehydrogenase E2 component (dihydrolipoyllysine-residue acetyltransferase): aceF (ECUMN_0112).
Alternative to steps 1-3: Pyruvate => Acetyl-CoA. Pyruvate + CoA + NAD+ <=> Acetyl-CoA + CO2 + NADH + H+ (R00209, EC 1.2.1.104). Catalysed by pyruvate dehydrogenase E1 component: aceE; dihydrolipoyl dehydrogenase: lpd (ECUMN_0113); pyruvate dehydrogenase E2 component (dihydrolipoyllysine-residue acetyltransferase): aceF. Alternatively: 2 Reduced ferredoxin + Acetyl-CoA + CO2 + 2 H+ <=> 2 Oxidized ferredoxin + Pyruvate + CoA (R01196, EC 1.2.7.1). Catalysed by pyruvate-ferredoxin/flavodoxin oxidoreductase: ydbK (ECUMN_1644). Alternatively: Pyruvate + CoA + Oxidized flavodoxin <=> Acetyl-CoA + CO2 + Reduced flavodoxin (R10866, EC 1.2.8.1). Catalysed by pyruvate-ferredoxin/flavodoxin oxidoreductase: ydbK.
Step 4: Enzyme N6-(dihydrolipoyl)lysine <=> Enzyme N6-(lipoyl)lysine. Enzyme N6-(dihydrolipoyl)lysine + NAD+ <=> Enzyme N6-(lipoyl)lysine + NADH + H+ (R07618, EC 1.8.1.4). Catalysed by dihydrolipoyl dehydrogenase: lpd.

Phosphate acetyltransferase-acetate kinase pathway, acetyl-CoA => acetate (module M00579, complete in this genome):
Step 1: Acetyl-CoA <=> Acetyl phosphate. Acetyl-CoA + Orthophosphate <=> CoA + Acetyl phosphate (R00230, EC 2.3.1.8). Catalysed by phosphotransacetylase: eutI (ECUMN_2770); phosphate acetyltransferase: pta (ECUMN_2636).
Step 2: Acetyl phosphate <=> Acetate. ATP + Acetate <=> ADP + Acetyl phosphate (R00315, EC 2.7.2.1). Catalysed by acetate kinase: ackA (ECUMN_2635).

CAM (Crassulacean acid metabolism), dark (module M00168, complete in this genome):
Step 1: Phosphoenolpyruvate + CO2 => Oxaloacetate. Orthophosphate + Oxaloacetate <=> H2O + Phosphoenolpyruvate + CO2 (R00345, EC 4.1.1.31). Catalysed by phosphoenolpyruvate carboxylase: ppc (ECUMN_4487).
Step 2: Oxaloacetate <=> (S)-Malate. (S)-Malate + NAD+ <=> Oxaloacetate + NADH + H+ (R00342, EC 1.1.1.37). Catalysed by malate dehydrogenase: mdh (ECUMN_3710).

Further reactions:
(S)-Malate <=> Pyruvate + CO2. (S)-Malate + NADP+ <=> Pyruvate + CO2 + NADPH + H+ (R00216, EC 1.1.1.40). Catalysed by malate dehydrogenase (oxaloacetate-decarboxylating)(NADP+): maeB (ECUMN_2775).
Pyruvate <=> Phosphoenolpyruvate. ATP + Pyruvate + H2O <=> AMP + Phosphoenolpyruvate + Orthophosphate (R00199, EC 2.7.9.2). Catalysed by pyruvate, water dikinase: pps (ECUMN_1992).
Phosphoenolpyruvate => Pyruvate. ATP + Pyruvate <=> ADP + Phosphoenolpyruvate (R00200, EC 2.7.1.40). Catalysed by pyruvate kinase: pykF (ECUMN_1965), pykA (ECUMN_2152).
Acetyl phosphate => Acetate. Acetyl phosphate + H2O <=> Acetate + Orthophosphate (R00317, EC 3.6.1.7). Catalysed by acylphosphatase: yccX (ECUMN_1158).
Acetyl-CoA + Formate <=> Pyruvate. Acetyl-CoA + Formate <=> CoA + Pyruvate (R00212, EC 2.3.1.54). Catalysed by formate C-acetyltransferase: pflB (ECUMN_1096), tdcE (ECUMN_3598).
Acetate <=> Acetyl adenylate. ATP + Acetate <=> Diphosphate + Acetyl adenylate (R00316, EC 6.2.1.1). Catalysed by acetyl-CoA synthetase: acs (ECUMN_4605).
Acetyl adenylate <=> Acetyl-CoA. Acetyl adenylate + CoA <=> AMP + Acetyl-CoA (R00236, EC 6.2.1.1). Catalysed by acetyl-CoA synthetase: acs.
Acetyl-CoA => Acetoacetyl-CoA. 2 Acetyl-CoA <=> CoA + Acetoacetyl-CoA (R00238, EC 2.3.1.9). Catalysed by acetyl-CoA C-acetyltransferase: atoB (ECUMN_2562), yqeF (ECUMN_3172).
Acetyl-CoA => (S)-Malate. (S)-Malate + CoA <=> Acetyl-CoA + H2O + Glyoxylate (R00472, EC 2.3.3.9). Catalysed by malate synthase: glcB (ECUMN_3451), aceB (ECUMN_4540).
(S)-Malate <=> Pyruvate. (S)-Malate + NAD+ <=> Pyruvate + CO2 + NADH + H+ (R00214, EC 1.1.1.38). Catalysed by malate dehydrogenase (oxaloacetate-decarboxylating): sfcA (ECUMN_1734).
Pyruvate => Acetate. Pyruvate + Ubiquinone + H2O <=> Acetate + Ubiquinol + CO2 (R03145, EC 1.2.5.1). Catalysed by pyruvate dehydrogenase (quinone): poxB (ECUMN_1066).
Acetyl-CoA => Malonyl-CoA. ATP + Acetyl-CoA + HCO3- <=> ADP + Orthophosphate + Malonyl-CoA (R00742, EC 6.4.1.2). Catalysed by acetyl-CoA carboxylase, biotin carboxylase subunit: accC (ECUMN_3730); acetyl-CoA carboxylase carboxyl transferase subunit alpha: accA (ECUMN_0182); acetyl-CoA carboxylase carboxyl transferase subunit beta: accD (ECUMN_2656); acetyl-CoA carboxylase biotin carboxyl carrier protein: accB (ECUMN_3729).
Acetyl-CoA => alpha-Isopropylmalate. alpha-Isopropylmalate + CoA <=> Acetyl-CoA + 3-Methyl-2-oxobutanoic acid + H2O (R01213, EC 2.3.3.13). Catalysed by 2-isopropylmalate synthase: leuA (ECUMN_0076).
Pyruvate <=> (R)-Lactate. (R)-Lactate + Quinone <=> Pyruvate + Hydroquinone (R11591, EC 1.1.5.12). Catalysed by D-lactate dehydrogenase (quinone): dld (ECUMN_2467).
(R)-Lactate <=> Pyruvate. (R)-Lactate + NAD+ <=> Pyruvate + NADH + H+ (R00704, EC 1.1.1.28). Catalysed by D-lactate dehydrogenase (quinone): dld; D-lactate dehydrogenase: ldhA (ECUMN_1647).
Oxaloacetate <=> Phosphoenolpyruvate. ATP + Oxaloacetate <=> ADP + Phosphoenolpyruvate + CO2 (R00341, EC 4.1.1.49). Catalysed by phosphoenolpyruvate carboxykinase (ATP): pck (ECUMN_3862).
Phosphoenolpyruvate => Pyruvate. Nucleoside triphosphate + Pyruvate <=> NDP + Phosphoenolpyruvate (R02320, EC 2.7.1.40). Catalysed by pyruvate kinase: pykF, pykA.
(S)-Malate <=> Fumarate. (S)-Malate <=> Fumarate + H2O (R01082, EC 4.2.1.2). Catalysed by fumarate hydratase D: ydhZ (ECUMN_1964); fumarate hydratase, class I: ECUMN_0810, fumA (ECUMN_1901), fumB (ECUMN_4654); fumarate hydratase, class II: fumC (ECUMN_1900); fumarate hydratase E: yggD (ECUMN_3279).
Fumarate => Succinate. Quinone + Succinate <=> Hydroquinone + Fumarate (R02164, EC 1.3.5.1). Catalysed by succinate dehydrogenase flavoprotein subunit: frdA (ECUMN_4690); succinate dehydrogenase iron-sulfur subunit: frdB (ECUMN_4689); succinate dehydrogenase subunit C: frdC (ECUMN_4688); succinate dehydrogenase subunit D: frdD (ECUMN_4687).
(S)-Malate <=> Oxaloacetate. (S)-Malate + FAD <=> Oxaloacetate + FADH2 (R01257, EC 1.1.5.4). Catalysed by malate dehydrogenase (quinone): mqo (ECUMN_2546).
(S)-Lactate => Pyruvate. (S)-Lactate + 2 Ferricytochrome c <=> Pyruvate + 2 Ferrocytochrome c + 2 H+ (R00196, EC 1.1.2.3). Catalysed by L-lactate dehydrogenase (cytochrome): lldD (ECUMN_4120).
Ethanol <=> Acetaldehyde. Ethanol + NADP+ <=> Acetaldehyde + NADPH + H+ (R00746, EC 1.1.1.2). Catalysed by alcohol/geraniol dehydrogenase (NADP+): yjgB (ECUMN_4801); alcohol dehydrogenase (NADP+): yahK (ECUMN_0368).
Acetaldehyde <=> Acetyl-CoA. Acetaldehyde + CoA + NAD+ <=> Acetyl-CoA + NADH + H+ (R00228, EC 1.2.1.10). Catalysed by aldehyde dehydrogenase: eutE (ECUMN_2767); acetaldehyde dehydrogenase / alcohol dehydrogenase: adhE (ECUMN_1538); acetaldehyde dehydrogenase: mhpF (ECUMN_0394).
Acetaldehyde <=> Acetate. Acetaldehyde + NADP+ + H2O <=> Acetate + NADPH + H+ (R00711, EC 1.2.1.-). Catalysed by aldehyde dehydrogenase: aldB (ECUMN_4103).
Ethanol <=> Acetaldehyde. Ethanol + NAD+ <=> Acetaldehyde + NADH + H+ (R00754, EC 1.1.1.1). Catalysed by S-(hydroxymethyl)glutathione dehydrogenase / alcohol dehydrogenase: frmA (ECUMN_0399); alcohol dehydrogenase: eutG (ECUMN_2765); acetaldehyde dehydrogenase / alcohol dehydrogenase: adhE; alcohol dehydrogenase, propanol-preferring: adhP (ECUMN_1733); alcohol dehydrogenase: yiaY (ECUMN_4104).
(R)-S-Lactoylglutathione => (R)-Lactate. (R)-S-Lactoylglutathione + H2O <=> Glutathione + (R)-Lactate (R01736, EC 3.1.2.6). Catalysed by hydroxyacylglutathione hydrolase: gloB (ECUMN_0209), ycbL (ECUMN_1121).
(R)-Lactaldehyde <=> Methylglyoxal. (R)-Lactaldehyde + NAD+ <=> Methylglyoxal + NADH + H+ (R02527, EC 1.1.1.79). Catalysed by glyoxylate/hydroxypyruvate reductase: ycdW (ECUMN_1207).
Methylglyoxal => Pyruvate. Methylglyoxal + NAD+ + H2O <=> Pyruvate + NADH + H+ (R00203, EC 1.2.1.22). Catalysed by lactaldehyde dehydrogenase / glycolaldehyde dehydrogenase: aldA (ECUMN_1663).
(S)-Lactaldehyde => (S)-Lactate. (S)-Lactaldehyde + NAD+ + H2O <=> (S)-Lactate + NADH + H+ (R01446, EC 1.2.1.22). Catalysed by lactaldehyde dehydrogenase / glycolaldehyde dehydrogenase: aldA.
Methylglyoxal => (R)-Lactate. (R)-Lactate <=> Methylglyoxal + H2O (R09796, EC 4.2.1.130). Catalysed by D-lactate dehydratase / protein deglycase: hchA (ECUMN_2258).
(R)-S-Lactoylglutathione <=> Methylglyoxal. (R)-S-Lactoylglutathione <=> Glutathione + Methylglyoxal (R02530, EC 4.4.1.5). Catalysed by lactoylglutathione lyase: gloA (ECUMN_1941).

Other genes on the map:
tiaE (ECUMN_4065): 2-oxo-carboxylic acid reductase (glyoxalate reductase) (2-ketoaldonate reductase) [K00090; EC 1.1.1.79, 1.1.1.81, 1.1.1.215]
ycgM (ECUMN_1469): putative isomerase/hydrolase [K29029; EC 5.3.2.2]

Compounds on the reference map, across all species:
Pyruvate; Acetyl-CoA; Acetate; Oxaloacetate; Succinate; Formate; Thiamin diphosphate; Phosphoenolpyruvate; Malonyl-CoA; Acetaldehyde; Fumarate; (S)-Malate; (S)-Lactate; Acetyl phosphate; (R)-Lactate; Acetoacetyl-CoA; (S)-Lactaldehyde; Ethanol; Methylglyoxal; (R)-Lactaldehyde; (R)-2-Hydroxybutane-1,2,4-tricarboxylate; (R)-2-Ethylmalate; alpha-Isopropylmalate; Acetylenedicarboxylate; (R)-S-Lactoylglutathione; 2-Hydroxyethylenedicarboxylate; 2-(alpha-Hydroxyethyl)thiamine diphosphate; Acetyl adenylate; 2-Propylmalate; Enzyme N6-(lipoyl)lysine; Enzyme N6-(dihydrolipoyl)lysine; [Dihydrolipoyllysine-residue acetyltransferase] S-acetyldihydrolipoyllysine

Modules complete in this genome:
Phosphate acetyltransferase-acetate kinase pathway, acetyl-CoA => acetate (M00579)
CAM (Crassulacean acid metabolism), dark (M00168)
Pyruvate oxidation, pyruvate => acetyl-CoA (M00307)

Related pathways:
Glycolysis / Gluconeogenesis; Citrate cycle (TCA cycle); Fatty acid biosynthesis; Alanine, aspartate and glutamate metabolism; Glycine, serine and threonine metabolism; Valine, leucine and isoleucine biosynthesis; Lysine biosynthesis; Glyoxylate and dicarboxylate metabolism; Propanoate metabolism; Butanoate metabolism; Nicotinate and nicotinamide metabolism
